Cardiolipin Biosynthesis CL(i-13:0/a-21:0/a-13:0/i-22:0)[rac] (SMP0424678)

Organism: Mus musculus
Category: Metabolite Pathway / Metabolic

Description
Cardiolipin (CL) is an important component of the inner mitochondrial membrane where it constitutes about 20% of the total lipid composition. It is essential for the optimal function of numerous enzymes that are involved in mitochondrial energy metabolism (Wikipedia). Cardiolipin biosynthesis occurs mainly in the mitochondria, but there also exists an alternative synthesis route for CDP-diacylglycerol that takes place in the endoplasmic reticulum. This second route may supplement this pathway. All membrane-localized enzymes are coloured dark green in the image. First, dihydroxyacetone phosphate (or glycerone phosphate) from glycolysis is used by the cytosolic enzyme glycerol-3-phosphate dehydrogenase [NAD(+)] to synthesize sn-glycerol 3-phosphate. Second, the mitochondrial outer membrane enzyme glycerol-3-phosphate acyltransferase esterifies an acyl-group to the sn-1 position of sn-glycerol 3-phosphate to form 1-acyl-sn-glycerol 3-phosphate (lysophosphatidic acid or LPA). Third, the enzyme 1-acyl-sn-glycerol-3-phosphate acyltransferase converts LPA into phosphatidic acid (PA or 1,2-diacyl-sn-glycerol 3-phosphate) by esterifying an acyl-group to the sn-2 position of the glycerol backbone. PA is then transferred to the inner mitochondrial membrane to continue cardiolipin synthesis. Fourth, magnesium-dependent phosphatidate cytidylyltransferase catalyzes the conversion of PA into CDP-diacylglycerol. Fifth, CDP-diacylglycerol--glycerol-3-phosphate 3-phosphatidyltransferase synthesizes phosphatidylglycerophosphate (PGP). Sixth, phosphatidylglycerophosphatase and protein-tyrosine phosphatase dephosphorylates PGP to form phosphatidylglycerol (PG). Last, cardiolipin synthase catalyzes the synthesis of cardiolipin by transferring a phosphatidyl group from a second CDP-diacylglycerol to PG. It requires a divalent metal cation cofactor.

Reactions among these elements
1. Dihydroxyacetone phosphate + NADH => Glycerol 3-phosphate + NAD; enzyme: Glycerol-3-phosphate dehydrogenase [NAD(+)], cytoplasmic (Gpd1)
2. Isotridecanoyl-CoA + Glycerol 3-phosphate => Coenzyme A + LysoPA(i-13:0/0:0); enzyme: Glycerol-3-phosphate acyltransferase
3. LysoPA(i-13:0/0:0) + Anteisoheneicosanoyl-CoA => PA(i-13:0/a-21:0) + Coenzyme A; enzyme: 1-Acyl-sn-glycerol-3-phosphate acyltransferase epsilon
4. Cytidine triphosphate + PA(i-13:0/a-21:0) => Pyrophosphate + CDP-DG(i-13:0/a-21:0); enzyme: Phosphatidate cytidylyltransferase 2
5. CDP-DG(i-13:0/a-21:0) + Glycerol 3-phosphate => PGP(i-13:0/a-21:0) + Cytidine monophosphate; enzyme: CDP-diacylglycerol--glycerol-3-phosphate 3-phosphatidyltransferase, mitochondrial

Proteins
Glycerol-3-phosphate dehydrogenase [NAD(+)], cytoplasmic (Gpd1, P13707); Glycerol-3-phosphate dehydrogenase [NAD(+)], cytoplasmic (Gpd1, Q5DTS5); 1-Acyl-sn-glycerol-3-phosphate acyltransferase epsilon (Agpat5, Q9D1E8); 1-acyl-sn-glycerol-3-phosphate acyltransferase epsilon (Agpat5, Q8CGN6); Phosphatidate cytidylyltransferase 2 (Cds2, Q99L43); Phosphatidate cytidylyltransferase 2 (Cds2, Q6NSU1); CDP-diacylglycerol--glycerol-3-phosphate 3-phosphatidyltransferase, mitochondrial (Pgs1, Q8BHF7); CDP-diacylglycerol--glycerol-3-phosphate 3-phosphatidyltransferase, mitochondrial (Pgs1, Q8R4R7); Phosphatidylglycerophosphatase and protein-tyrosine phosphatase 1 (Ptpmt1, Q66GT5); Phosphatidylglycerophosphatase and protein-tyrosine phosphatase 1 (Ptpmt1, Q9D622); Glycerol-3-phosphate acyltransferase; Cardiolipin synthase

Genes in the diagram
Gpam, Crls1

Metabolites
Anteisoheneicosanoyl-CoA; CDP-DG(a-13:0/i-22:0); CDP-DG(i-13:0/a-21:0); Coenzyme A; Cytidine monophosphate; Cytidine triphosphate; Dihydroxyacetone phosphate; Glycerol 3-phosphate; Hydrogen Ion; Isotridecanoyl-CoA; LysoPA(i-13:0/0:0); NAD; NADH; PA(i-13:0/a-21:0); PG(16:0/16:0); PGP(i-13:0/a-21:0); Phosphate; Pyrophosphate; Water

References
PMID 3027100, PMID 3755721, PMID 3015943, PMID 1721057, PMID 16682971, PMID 16141072